One subsystem of 283166.5 (emmamglass/PATHGENN), a genome-scale metabolic model of Bartonella henselae str. Houston-1: 4 reactions and 3 genes.
The model file names no subsystems; reactions are grouped by the subsystem or pathway that their identifiers have in BiGG, VMH, KEGG or MetaCyc, so a group may be only a fragment of its pathway.
Identifiers like bals:HWV54_06770 are KEGG genes, often of other species, which seem to stand in for this genome's matching genes.

1. cis-3-Chloro-2-propene-1-ol:NAD+ oxidoreductase, EC 1.1.1.1
   cis-3-Chloro-2-propene-1-ol + NAD ⇌ cis-3-Chloroallyl aldehyde + NADH + H+  (cytosol)
   Genes: bals:HWV54_06770

2. rxn06890, EC 1.2.1.3
   H2O + cis-3-Chloroallyl aldehyde → cis-3-Chloroacrylic acid + 3 H+  (cytosol)
   Genes: bhe:BH03830

3. Reduced Ferredoxin:Acetylene Oxidoreductase (Atp-Hydrolysing), EC 1.18.6.1
   Ethyne + H2O + ATP + H+ + Reducedferredoxin ⇌ Ethylene + ADP + Phosphate + Oxidizedferredoxin  (cytosol)
   Genes: geo:Geob_2455

4. Chloroacetaldehyde:NAD+ oxidoreductase, EC 1.2.1.-, 1.2.1.3
   2-Chloroethanal + H2O + NAD ⇌ Chloroacetic acid + NADH + 2 H+  (cytosol)
   Genes: bhe:BH03830

Genes: bals:HWV54_06770, geo:Geob_2455, bhe:BH03830

Subsystem: Chloroalkane and chloroalkene degradation